One subsystem of AGORA2 Escherichia coli B354, a genome-scale metabolic model of Escherichia coli B354, version 2.01: 205 reactions and 74 genes (part 1 of 2).

1. 2-Acyl-1-(1-alkenyl)-sn-glycero-3-phosphate hydrolase
   2-Acyl-1-(1-Alkenyl)-Sn-Glycero-3-Phosphate + H2O ⇌ 1-Alkenyl-2-acylglycerol + 2 H+ + phosphate  (cytosol)
   Genes: WP_001308716.1

2. CDPcholine:1-alkenyl-2-acylglycerol cholinephosphotransferase
   1-Alkenyl-2-acylglycerol + CDPcholine ⇌ Choline plasmalogen + CMP + H+  (cytosol)
   Genes: WP_001308745.1

3. Acetyl-CoA:1-alkyl-sn-glycero-3-phosphate 2-O-acetyltransferase
   1-alkyl-sn-glycerol 3-phosphate(1-) + Acetyl-CoA + H+ ⇌ 2-Acetyl-1-alkyl-sn-glycero-3-phosphate + CoA  (cytosol)
   Genes: WP_000989429.1 or ECEG_RS12000

4. 14-methyl-hexa-decanoyl-ACP[acyl-carrier-protein] transferase, EC 2.3.1.180
   14-methyl-hexa-decanoyl-ACP + CoA ⇌ acyl carrier protein + fa12coa,Anteiso-C17:0 CoA Anteisoheptadecanoyl-CoA  (cytosol)
   Genes: ECEG_RS14810
   MetaNetX MNXR53361

5. 2-methylbutanoyl-CoA[acyl-carrier-protein] transferase, EC 2.3.1.180
   2-methylbutanoyl-CoA(4-) + acyl carrier protein ⇌ 2-methylbutanoyl-ACP,2-methylbutyryl-ACP + CoA  (cytosol)
   Genes: ECEG_RS14810
   MetaNetX MNXR53357

6. 12-methyl-tetra-decanoyl-ACP[acyl-carrier-protein] transferase, EC 2.3.1.180
   12-methyl-tetra-decanoyl-ACP + CoA ⇌ acyl carrier protein + fa4coa,Anteiso-C15:0 CoA Anteisopentadecanoyl-CoA  (cytosol)
   Genes: ECEG_RS14810
   MetaNetX MNXR53360

7. 2-methylpropionyl-CoA[acyl-carrier-protein] transferase, EC 2.3.1.180
   acyl carrier protein + isobutyryl-CoA(4-) ⇌ 2-methylpropionyl-ACP,isobutyryl-ACP + CoA  (cytosol)
   Genes: ECEG_RS14810
   MetaNetX MNXR53359

8. 14-methyl-pentadecanoyl-ACP[acyl-carrier-protein] transferase, EC 2.3.1.180
   14-methyl-pentadecanoyl-ACP + CoA ⇌ acyl carrier protein + fa6coa,Iso-C16:0 CoA Isohexadecanoyl-CoA  (cytosol)
   Genes: ECEG_RS14810
   MetaNetX MNXR53365

9. 15-methyl-hexa-decanoyl-ACP[acyl-carrier-protein] transferase, EC 2.3.1.180
   15-methyl-hexa-decanoyl-ACP + CoA ⇌ acyl carrier protein + fa11coa, Iso-C17:0 CoA Isoheptadecanoyl-CoA  (cytosol)
   Genes: ECEG_RS14810
   MetaNetX MNXR53363

10. 13-methyl-tetra-decanoyl-ACP[acyl-carrier-protein] transferase, EC 2.3.1.180
   13-methyl-tetra-decanoyl-ACP + CoA ⇌ acyl carrier protein + fa3coa,Iso-C15:0 CoA Isopentadecanoyl-CoA  (cytosol)
   Genes: ECEG_RS14810
   MetaNetX MNXR53362

11. 12-methyl-tridecanoyl-ACP[acyl-carrier-protein] transferase, EC 2.3.1.180
   12-methyl-tridecanoyl-ACP + CoA ⇌ acyl carrier protein + fa1coa,Iso-C14:0 CoA Isotetradecanoyl-CoA  (cytosol)
   Genes: ECEG_RS14810
   MetaNetX MNXR53364

12. 3-methylbutanoyl-CoA[acyl-carrier-protein] transferase, EC 2.3.1.180
   acyl carrier protein + Isovaleryl-CoA ⇌ 3-methylbutanoyl-ACP,isovaleryl-ACP + CoA  (cytosol)
   Genes: ECEG_RS14810
   MetaNetX MNXR53358

13. hexadecanoyl-ACP[acyl-carrier-protein] transferase, EC 2.3.1.180
   CoA + Palmitoyl-ACP (n-C16:0ACP) ⇌ acyl carrier protein + Palmitoyl-CoA (n-C16:0CoA)  (cytosol)
   Genes: ECEG_RS14810
   MetaNetX MNXR78083

14. stearyl-ACP[acyl-carrier-protein] transferase, EC 2.3.1.180
   CoA + Octadecanoyl-ACP (n-C18:0ACP) ⇌ acyl carrier protein + Stearoyl-CoA (n-C18:0CoA)  (cytosol)
   Genes: ECEG_RS14810
   MetaNetX MNXR53368

15. tetradecanoyl-ACP[acyl-carrier-protein] transferase, EC 2.3.1.180
   CoA + Myristoyl-ACP (n-C14:0ACP) ⇌ acyl carrier protein + Tetradecanoyl-CoA (n-C14:0CoA)  (cytosol)
   Genes: ECEG_RS14810
   MetaNetX MNXR53366

16. myristoyl-1-acylglycerol-3-phosphate O-acyltransferase, EC 2.3.1.51
   1-tetradecanoyl-sn-glycerol 3-phosphate + Tetradecanoyl-CoA (n-C14:0CoA) → CoA + 1,2-ditetradecanoyl-sn-glycerol 3-phosphate  (cytosol)
   Genes: ECEG_RS04855 or WP_000965711.1
   MetaNetX MNXR94333

17. CDP-diacylglycerol synthetase (n-C14:0), EC 2.7.7.41
   CTP + H+ + 1,2-ditetradecanoyl-sn-glycerol 3-phosphate → CDP-1,2-ditetradecanoylglycerol + Diphosphate  (cytosol)
   Genes: ECEG_RS19295 or WP_000922437.1 or ECEG_RS13470
   MetaNetX MNXR82152

18. CDP-Diacylglycerol pyrophostatase (n-C14:0), EC 3.6.1.26
   CDP-1,2-ditetradecanoylglycerol + H2O → CMP + 2 H+ + 1,2-ditetradecanoyl-sn-glycerol 3-phosphate  (cytosol)
   Genes: ECEG_RS00445
   MetaNetX MNXR81884

19. Phosphatidylglycerol synthase (n-C14:0), EC 2.7.8.5
   CDP-1,2-ditetradecanoylglycerol + Glycerol 3-phosphate → CMP + H+ + Phosphatidylglycerophosphate (ditetradecanoyl, n-C14:0)  (cytosol)
   Genes: ECEG_RS13475 or WP_001160187.1 or ECEG_RS10995
   MetaNetX MNXR69693

20. phosphatidylglycerol phosphate phosphatase (n-C14:0), EC 3.1.3.27
   H2O + Phosphatidylglycerophosphate (ditetradecanoyl, n-C14:0) → Phosphatidylglycerol (ditetradecanoyl, n-C14:0) + phosphate  (cytosol)
   Genes: (WP_000154043.1 or ECEG_RS17895) or (ECEG_RS13855 or WP_001256550.1)
   MetaNetX MNXR94243

21. myristoyl-cardiolipin synthase, EC 2.7.8.-
   2 Phosphatidylglycerol (ditetradecanoyl, n-C14:0) ⇌ cardiolipin (tetratetradecanoyl, n-C14:0) + Glycerol  (cytosol)
   Genes: ECEG_RS14015 or ECEG_RS16230
   MetaNetX MNXR94338

22. palmitoyl-cardiolipin synthase, EC 2.7.8.-
   2 Phosphatidylglycerol (dihexadecanoyl, n-C16:0) ⇌ cardiolipin (tetrahexadecanoyl, n-C16:0) + Glycerol  (cytosol)
   Genes: ECEG_RS14015 or ECEG_RS16230
   MetaNetX MNXR80553

23. stearoyl-cardiolipin synthase, EC 2.7.8.-
   2 Phosphatidylglycerol (dioctadecanoyl, n-C18:0) ⇌ cardiolipin (tetraoctadecanoyl, n-C18:0) + Glycerol  (cytosol)
   Genes: ECEG_RS16230 or ECEG_RS14015
   MetaNetX MNXR80555

24. anteisopentadecanoyl-cardiolipin synthase, EC 2.7.8.-
   2 Phosphatidylglycerol (12-methyl-tetradecanoyl, anteiso-C15) ⇌ cardiolipin (12-methyl-tetradecanoyl, anteiso-C15) + Glycerol  (cytosol)
   Genes: ECEG_RS16230 or ECEG_RS14015
   MetaNetX MNXR80560

25. anteisoheptadecanoyl-cardiolipin synthase, EC 2.7.8.-
   2 Phosphatidylglycerol (14-methyl-hexadecanoyl, anteiso-C17) ⇌ cardiolipin (14-methyl-hexadecanoyl, anteiso-C17) + Glycerol  (cytosol)
   Genes: ECEG_RS14015 or ECEG_RS16230
   MetaNetX MNXR80557

26. isotetradecanoyl-cardiolipin synthase, EC 2.7.8.-
   2 Phosphatidylglycerol (12-methyltridecanoyl, iso-C14) ⇌ cardiolipin (12-methyl-tridecanoyl, iso-C14) + Glycerol  (cytosol)
   Genes: ECEG_RS16230 or ECEG_RS14015
   MetaNetX MNXR80558

27. isopentadecanoyl-cardiolipin synthase, EC 2.7.8.-
   2 Phosphatidylglycerol (13-methyltetradecanoyl, iso-C15) ⇌ cardiolipin (13-methyl-tetradecanoyl, iso-C15) + Glycerol  (cytosol)
   Genes: ECEG_RS14015 or ECEG_RS16230
   MetaNetX MNXR80559

28. isohexadecanoyl-cardiolipin synthase, EC 2.7.8.-
   2 Phosphatidylglycerol (14-methylpentadecanoyl, iso-C16) ⇌ cardiolipin (14-methyl-pentadecanoyl, iso-C16) + Glycerol  (cytosol)
   Genes: ECEG_RS14015 or ECEG_RS16230
   MetaNetX MNXR80561

29. isoheptadecanoyl-cardiolipin synthase, EC 2.7.8.-
   2 Phosphatidylglycerol (15-methyl-hexadecanoyl, iso-C17) ⇌ cardiolipin (15-methyl-hexadecanoyl, iso-C17) + Glycerol  (cytosol)
   Genes: ECEG_RS14015 or ECEG_RS16230
   MetaNetX MNXR80556

30. Glycerol dehydrogenase, EC 1.1.1.6
   Glycerol + NAD+ → glycerone + H+ + NADH  (cytosol)
   Genes: (WP_000373994.1 or ECEG_RS00300 or ECEG_RS17115) or (ECEG_RS17115 or ECEG_RS00300 or WP_000373994.1)
   MetaNetX MNXR69172

31. Glycerol Kinase, EC 2.7.1.30
   ATP + Glycerol → ADP + Glycerol 3-phosphate + H+  (cytosol)
   Genes: ECEG_RS00405 or WP_000136788.1
   Rhea 21647; KEGG R00847; MetaNetX MNXR100348

32. glycerol-3-phosphate acyltransferase (C12:0), EC 2.3.1.15
   Dodecanoyl-ACP (n-C12:0ACP) + Glycerol 3-phosphate → 1-acyl-sn-glycerol 3-phosphate(2-) + acyl carrier protein  (cytosol)
   Genes: (WP_001272796.1 or ECEG_RS21700) or (ECEG_RS14820 and ECEG_RS04645)
   MetaNetX MNXR55513

33. 1-tetradecanoyl-sn-glycerol 3-phosphate O-acyltransferase (n-C12:0), EC 2.3.1.51
   1-acyl-sn-glycerol 3-phosphate(2-) + Dodecanoyl-ACP (n-C12:0ACP) → acyl carrier protein + 1,2-didodecanoyl-sn-glycerol 3-phosphate  (cytosol)
   Genes: WP_000965711.1 or ECEG_RS04855
   MetaNetX MNXR68311

34. CDP-diacylglycerol synthetase (n-C12:0), EC 2.7.7.41
   CTP + H+ + 1,2-didodecanoyl-sn-glycerol 3-phosphate → CDP-1,2-didodecanoylglycerol + Diphosphate  (cytosol)
   Genes: WP_000922437.1 or ECEG_RS13470 or ECEG_RS19295
   MetaNetX MNXR68647

35. CDP-Diacylglycerol pyrophostatase (n-C12:0), EC 3.6.1.26
   CDP-1,2-didodecanoylglycerol + H2O → CMP + 2 H+ + 1,2-didodecanoyl-sn-glycerol 3-phosphate  (cytosol)
   Genes: ECEG_RS00445
   MetaNetX MNXR68488

36. Phosphatidylglycerol synthase (n-C12:0), EC 2.7.8.5
   CDP-1,2-didodecanoylglycerol + Glycerol 3-phosphate → CMP + H+ + Phosphatidylglycerophosphate (didodecanoyl, n-C12:0)  (cytosol)
   Genes: ECEG_RS10995 or WP_001160187.1 or ECEG_RS13475
   MetaNetX MNXR69692

37. phosphatidylglycerol phosphate phosphatase (n-C14:0), EC 3.1.3.27
   H2O + Phosphatidylglycerophosphate (didodecanoyl, n-C12:0) → Phosphatidylglycerol (didodecanoyl, n-C12:0) + phosphate  (cytosol)
   Genes: (WP_000154043.1 or ECEG_RS17895) or (ECEG_RS13855 or WP_001256550.1)
   MetaNetX MNXR69680

38. Phosphatidylserine syntase (n-C12:0), EC 2.7.8.8
   CDP-1,2-didodecanoylglycerol + L-serine → CMP + H+ + phosphatidylserine (didodecanoyl, n-C12:0)  (cytosol)
   Genes: ECEG_RS07460
   MetaNetX MNXR69812

39. Phosphatidylserine decarboxylase (n-C12:0), EC 4.1.1.65
   H+ + phosphatidylserine (didodecanoyl, n-C12:0) → CO2 + phosphatidylethanolamine (didodecanoyl, n-C12:0)  (cytosol)
   Genes: ECEG_RS21150
   MetaNetX MNXR84034

40. Lysophospholipase L1 (2-acylglycerophosphotidate, n-C12:0), EC 3.1.1.5
   1-acyl-sn-glycerol 3-phosphate(2-) + H2O → laurate + Glycerol 3-phosphate + H+  (cytosol)
   Genes: ECEG_RS00880 or WP_000487654.1
   MetaNetX MNXR3269

41. glycerol-3-phosphate acyltransferase (C14:0), EC 2.3.1.15
   Glycerol 3-phosphate + Myristoyl-ACP (n-C14:0ACP) → 1-tetradecanoyl-sn-glycerol 3-phosphate + acyl carrier protein  (cytosol)
   Genes: (WP_001272796.1 or ECEG_RS21700) or (ECEG_RS14820 and ECEG_RS04645)
   MetaNetX MNXR69065

42. 1-tetradecanoyl-sn-glycerol 3-phosphate O-acyltransferase (n-C14:0), EC 2.3.1.51
   1-tetradecanoyl-sn-glycerol 3-phosphate + Myristoyl-ACP (n-C14:0ACP) → acyl carrier protein + 1,2-ditetradecanoyl-sn-glycerol 3-phosphate  (cytosol)
   Genes: ECEG_RS04855 or WP_000965711.1
   MetaNetX MNXR81582

43. Lysophospholipase L1 (2-acylglycerophosphotidate, n-C14:0), EC 3.1.1.5
   1-tetradecanoyl-sn-glycerol 3-phosphate + H2O → Glycerol 3-phosphate + H+ + tetradecanoate (n-C14:0)  (cytosol)
   Genes: ECEG_RS00880 or WP_000487654.1
   MetaNetX MNXR3270

44. glycerol-3-phosphate acyltransferase (C14:1), EC 2.3.1.15
   Glycerol 3-phosphate + cis-tetradec-7-enoyl-[acyl-carrier protein] (n-C14:1) → 1-tetradec-7-enoyl-sn-glycerol 3-phosphate + acyl carrier protein  (cytosol)
   Genes: (ECEG_RS21700 or WP_001272796.1) or (ECEG_RS14820 and ECEG_RS04645)
   MetaNetX MNXR69066

45. 1-tetradec-7-enoyl-sn-glycerol 3-phosphate O-acyltransferase (n-C14:1), EC 2.3.1.51
   1-tetradec-7-enoyl-sn-glycerol 3-phosphate + cis-tetradec-7-enoyl-[acyl-carrier protein] (n-C14:1) → acyl carrier protein + 1,2-ditetradec-7-enoyl-sn-glycerol 3-phosphate  (cytosol)
   Genes: ECEG_RS04855 or WP_000965711.1
   MetaNetX MNXR68313

46. CDP-diacylglycerol synthetase (n-C14:1), EC 2.7.7.41
   CTP + H+ + 1,2-ditetradec-7-enoyl-sn-glycerol 3-phosphate → CDP-1,2-ditetradec-7-enoylglycerol + Diphosphate  (cytosol)
   Genes: ECEG_RS19295 or ECEG_RS13470 or WP_000922437.1
   MetaNetX MNXR68649

47. CDP-Diacylglycerol pyrophostatase (n-C14:1), EC 3.6.1.26
   CDP-1,2-ditetradec-7-enoylglycerol + H2O → CMP + 2 H+ + 1,2-ditetradec-7-enoyl-sn-glycerol 3-phosphate  (cytosol)
   Genes: ECEG_RS00445
   MetaNetX MNXR68490

48. Phosphatidylglycerol synthase (n-C14:1), EC 2.7.8.5
   CDP-1,2-ditetradec-7-enoylglycerol + Glycerol 3-phosphate → CMP + H+ + Phosphatidylglycerophosphate (ditetradec-7-enoyl, n-C14:1)  (cytosol)
   Genes: ECEG_RS13475 or WP_001160187.1 or ECEG_RS10995
   MetaNetX MNXR69694

49. phosphatidylglycerol phosphate phosphatase (n-C14:1), EC 3.1.3.27
   H2O + Phosphatidylglycerophosphate (ditetradec-7-enoyl, n-C14:1) → Phosphatidylglycerol (ditetradec-7-enoyl, n-C14:1) + phosphate  (cytosol)
   Genes: (WP_000154043.1 or ECEG_RS17895) or (WP_001256550.1 or ECEG_RS13855)
   MetaNetX MNXR94244

50. Phosphatidylserine syntase (n-C14:1), EC 2.7.8.8
   CDP-1,2-ditetradec-7-enoylglycerol + L-serine → CMP + H+ + phosphatidylserine (ditetradec-7-enoyl, n-C14:1)  (cytosol)
   Genes: ECEG_RS07460
   MetaNetX MNXR69814

51. Phosphatidylserine decarboxylase (n-C14:1), EC 4.1.1.65
   H+ + phosphatidylserine (ditetradec-7-enoyl, n-C14:1) → CO2 + phosphatidylethanolamine (ditetradec-7-enoyl, n-C14:1)  (cytosol)
   Genes: ECEG_RS21150
   MetaNetX MNXR94266

52. Lysophospholipase L1 (2-acylglycerophosphotidate, n-C14:1), EC 3.1.1.5
   1-tetradec-7-enoyl-sn-glycerol 3-phosphate + H2O → Glycerol 3-phosphate + H+ + tetradecenoate (n-C14:1)  (cytosol)
   Genes: ECEG_RS00880 or WP_000487654.1
   MetaNetX MNXR69333

53. glycerol-3-phosphate acyltransferase (C16:0), EC 2.3.1.15
   Glycerol 3-phosphate + Palmitoyl-ACP (n-C16:0ACP) → 1-hexadecanoyl-sn-glycerol 3-phosphate + acyl carrier protein  (cytosol)
   Genes: (ECEG_RS21700 or WP_001272796.1) or (ECEG_RS04645 and ECEG_RS14820)
   MetaNetX MNXR69067

54. palmitoyl-1-acylglycerol-3-phosphate O-acyltransferase, EC 2.3.1.51
   1-hexadecanoyl-sn-glycerol 3-phosphate + Palmitoyl-CoA (n-C16:0CoA) → CoA + 1,2-dihexadecanoyl-sn-glycerol 3-phosphate  (cytosol)
   Genes: ECEG_RS04855 or WP_000965711.1
   MetaNetX MNXR94332

55. CDP-diacylglycerol synthetase (n-C16:0), EC 2.7.7.41
   CTP + H+ + 1,2-dihexadecanoyl-sn-glycerol 3-phosphate → CDP-1,2-dihexadecanoylglycerol + Diphosphate  (cytosol)
   Genes: ECEG_RS13470 or WP_000922437.1 or ECEG_RS19295
   MetaNetX MNXR82153

56. CDP-Diacylglycerol pyrophostatase (n-C16:0), EC 3.6.1.26
   CDP-1,2-dihexadecanoylglycerol + H2O → CMP + 2 H+ + 1,2-dihexadecanoyl-sn-glycerol 3-phosphate  (cytosol)
   Genes: ECEG_RS00445
   MetaNetX MNXR81885

57. Phosphatidylglycerol synthase (n-C16:0), EC 2.7.8.5
   CDP-1,2-dihexadecanoylglycerol + Glycerol 3-phosphate → CMP + H+ + Phosphatidylglycerophosphate (dihexadecanoyl, n-C16:0)  (cytosol)
   Genes: ECEG_RS10995 or ECEG_RS13475 or WP_001160187.1
   MetaNetX MNXR69695

58. phosphatidylglycerol phosphate phosphatase (n-C16:0), EC 3.1.3.27
   H2O + Phosphatidylglycerophosphate (dihexadecanoyl, n-C16:0) → Phosphatidylglycerol (dihexadecanoyl, n-C16:0) + phosphate  (cytosol)
   Genes: (WP_000154043.1 or ECEG_RS17895) or (ECEG_RS13855 or WP_001256550.1)
   MetaNetX MNXR69683

59. Phosphatidylserine syntase (n-C16:0), EC 2.7.8.8
   CDP-1,2-dihexadecanoylglycerol + L-serine → CMP + H+ + phosphatidylserine (dihexadecanoyl, n-C16:0)  (cytosol)
   Genes: ECEG_RS07460
   MetaNetX MNXR69815

60. Phosphatidylserine decarboxylase (n-C16:0), EC 4.1.1.65
   H+ + phosphatidylserine (dihexadecanoyl, n-C16:0) → CO2 + phosphatidylethanolamine (dihexadecanoyl, n-C16:0)  (cytosol)
   Genes: ECEG_RS21150
   MetaNetX MNXR69804

61. 1-hexadecanoyl-sn-glycerol 3-phosphate O-acyltransferase (n-C16:0), EC 2.3.1.51
   1-hexadecanoyl-sn-glycerol 3-phosphate + Palmitoyl-ACP (n-C16:0ACP) → acyl carrier protein + 1,2-dihexadecanoyl-sn-glycerol 3-phosphate  (cytosol)
   Genes: ECEG_RS04855 or WP_000965711.1
   MetaNetX MNXR81583

62. Lysophospholipase L1 (2-acylglycerophosphotidate, n-C16:0), EC 3.1.1.5
   1-hexadecanoyl-sn-glycerol 3-phosphate + H2O → Glycerol 3-phosphate + H+ + Hexadecanoate (n-C16:0)  (cytosol)
   Genes: ECEG_RS00880 or WP_000487654.1
   MetaNetX MNXR69334

63. glycerol-3-phosphate acyltransferase (C16:1), EC 2.3.1.15
   Glycerol 3-phosphate + cis-hexadec-9-enoyl-[acyl-carrier protein] (n-C16:1) → 1-hexadec-9-enoyl-sn-glycerol 3-phosphate + acyl carrier protein  (cytosol)
   Genes: (ECEG_RS21700 or WP_001272796.1) or (ECEG_RS14820 and ECEG_RS04645)
   MetaNetX MNXR82925

64. 1-hexadec-7-enoyl-sn-glycerol 3-phosphate O-acyltransferase (n-C16:1), EC 2.3.1.51
   1-hexadec-9-enoyl-sn-glycerol 3-phosphate + cis-hexadec-9-enoyl-[acyl-carrier protein] (n-C16:1) → acyl carrier protein + 1,2-dihexadec-9-enoyl-sn-glycerol 3-phosphate  (cytosol)
   Genes: ECEG_RS04855 or WP_000965711.1
   MetaNetX MNXR81585

65. CDP-diacylglycerol synthetase (n-C16:1), EC 2.7.7.41
   CTP + H+ + 1,2-dihexadec-9-enoyl-sn-glycerol 3-phosphate → CDP-1,2-dihexadec-9-enoylglycerol + Diphosphate  (cytosol)
   Genes: WP_000922437.1 or ECEG_RS13470 or ECEG_RS19295
   MetaNetX MNXR68652

66. CDP-Diacylglycerol pyrophostatase (n-C16:1), EC 3.6.1.26
   CDP-1,2-dihexadec-9-enoylglycerol + H2O → CMP + 2 H+ + 1,2-dihexadec-9-enoyl-sn-glycerol 3-phosphate  (cytosol)
   Genes: ECEG_RS00445
   MetaNetX MNXR68493

67. Phosphatidylglycerol synthase (n-C16:1), EC 2.7.8.5
   CDP-1,2-dihexadec-9-enoylglycerol + Glycerol 3-phosphate → CMP + H+ + Phosphatidylglycerophosphate (dihexadec-9-enoyl, n-C16:1)  (cytosol)
   Genes: ECEG_RS10995 or WP_001160187.1 or ECEG_RS13475
   MetaNetX MNXR69697

68. phosphatidylglycerol phosphate phosphatase (n-C16:1), EC 3.1.3.27
   H2O + Phosphatidylglycerophosphate (dihexadec-9-enoyl, n-C16:1) → Phosphatidylglycerol (dihexadec-9-enoyl, n-C16:1) + phosphate  (cytosol)
   Genes: (WP_000154043.1 or ECEG_RS17895) or (ECEG_RS13855 or WP_001256550.1)
   MetaNetX MNXR69685

69. Phosphatidylserine syntase (n-C16:1), EC 2.7.8.8
   CDP-1,2-dihexadec-9-enoylglycerol + L-serine → CMP + H+ + phosphatidylserine (dihexadec-9-enoyl, n-C16:1)  (cytosol)
   Genes: ECEG_RS07460
   MetaNetX MNXR69816

70. Phosphatidylserine decarboxylase (n-C16:1), EC 4.1.1.65
   H+ + phosphatidylserine (dihexadec-9-enoyl, n-C16:1) → CO2 + phosphatidylethanolamine (dihexadec-9enoyl, n-C16:1)  (cytosol)
   Genes: ECEG_RS21150
   MetaNetX MNXR84036

71. Lysophospholipase L1 (2-acylglycerophosphotidate, n-C16:1), EC 3.1.1.5
   1-hexadec-9-enoyl-sn-glycerol 3-phosphate + H2O → Glycerol 3-phosphate + H+ + Hexadecenoate (n-C16:1)  (cytosol)
   Genes: ECEG_RS00880 or WP_000487654.1
   MetaNetX MNXR80380

72. glycerol-3-phosphate acyltransferase (C18:0), EC 2.3.1.15
   Glycerol 3-phosphate + Octadecanoyl-ACP (n-C18:0ACP) → 1-octadecanoyl-sn-glycerol 3-phosphate + acyl carrier protein  (cytosol)
   Genes: (ECEG_RS21700 or WP_001272796.1) or (ECEG_RS04645 and ECEG_RS14820)
   MetaNetX MNXR82926

73. stearoyl-1-acylglycerol-3-phosphate O-acyltransferase, EC 2.3.1.51
   1-octadecanoyl-sn-glycerol 3-phosphate + Stearoyl-CoA (n-C18:0CoA) → CoA + 1,2-dioctadecanoyl-sn-glycerol 3-phosphate  (cytosol)
   Genes: ECEG_RS04855 or WP_000965711.1
   MetaNetX MNXR94334

74. CDP-diacylglycerol synthetase (n-C18:0), EC 2.7.7.41
   CTP + H+ + 1,2-dioctadecanoyl-sn-glycerol 3-phosphate → CDP-1,2-dioctadecanoylglycerol + Diphosphate  (cytosol)
   Genes: WP_000922437.1 or ECEG_RS13470 or ECEG_RS19295
   MetaNetX MNXR82154

75. CDP-Diacylglycerol pyrophostatase (n-C18:0), EC 3.6.1.26
   CDP-1,2-dioctadecanoylglycerol + H2O → CMP + 2 H+ + 1,2-dioctadecanoyl-sn-glycerol 3-phosphate  (cytosol)
   Genes: ECEG_RS00445
   MetaNetX MNXR81886

76. Phosphatidylglycerol synthase (n-C18:0), EC 2.7.8.5
   CDP-1,2-dioctadecanoylglycerol + Glycerol 3-phosphate → CMP + H+ + Phosphatidylglycerophosphate (dioctadecanoyl, n-C18:0)  (cytosol)
   Genes: WP_001160187.1 or ECEG_RS13475 or ECEG_RS10995
   MetaNetX MNXR69698

77. phosphatidylglycerol phosphate phosphatase (n-C18:0), EC 3.1.3.27
   H2O + Phosphatidylglycerophosphate (dioctadecanoyl, n-C18:0) → Phosphatidylglycerol (dioctadecanoyl, n-C18:0) + phosphate  (cytosol)
   Genes: (WP_000154043.1 or ECEG_RS17895) or (WP_001256550.1 or ECEG_RS13855)
   MetaNetX MNXR69686

78. Phosphatidylserine syntase (n-C18:0), EC 2.7.8.8
   CDP-1,2-dioctadecanoylglycerol + L-serine → CMP + H+ + phosphatidylserine (dioctadecanoyl, n-C18:0)  (cytosol)
   Genes: ECEG_RS07460
   MetaNetX MNXR69817

79. Phosphatidylserine decarboxylase (n-C18:0), EC 4.1.1.65
   H+ + phosphatidylserine (dioctadecanoyl, n-C18:0) → CO2 + phosphatidylethanolamine (dioctadecanoyl, n-C18:0)  (cytosol)
   Genes: ECEG_RS21150
   MetaNetX MNXR69806

80. 1-octadecanoyl-sn-glycerol 3-phosphate O-acyltransferase (n-C18:0), EC 2.3.1.51
   1-octadecanoyl-sn-glycerol 3-phosphate + Octadecanoyl-ACP (n-C18:0ACP) → acyl carrier protein + 1,2-dioctadecanoyl-sn-glycerol 3-phosphate  (cytosol)
   Genes: ECEG_RS04855 or WP_000965711.1
   MetaNetX MNXR81586

81. Lysophospholipase L1 (2-acylglycerophosphotidate, n-C18:0), EC 3.1.1.5
   1-octadecanoyl-sn-glycerol 3-phosphate + H2O → Glycerol 3-phosphate + H+ + octadecanoate (n-C18:0)  (cytosol)
   Genes: WP_000487654.1 or ECEG_RS00880
   MetaNetX MNXR69336

82. glycerol-3-phosphate acyltransferase (C18:1), EC 2.3.1.15
   Glycerol 3-phosphate + cis-octadec-11-enoyl-[acyl-carrier protein] (n-C18:1) → 1-octadec-11-enoyl-sn-glycerol 3-phosphate + acyl carrier protein  (cytosol)
   Genes: (WP_001272796.1 or ECEG_RS21700) or (ECEG_RS14820 and ECEG_RS04645)
   MetaNetX MNXR82928

83. 1-octadec-7-enoyl-sn-glycerol 3-phosphate O-acyltransferase (n-C18:1), EC 2.3.1.51
   1-octadec-11-enoyl-sn-glycerol 3-phosphate + cis-octadec-11-enoyl-[acyl-carrier protein] (n-C18:1) → acyl carrier protein + 1,2-dioctadec-11-enoyl-sn-glycerol 3-phosphate  (cytosol)
   Genes: ECEG_RS04855 or WP_000965711.1
   MetaNetX MNXR81588

84. CDP-diacylglycerol synthetase (n-C18:1), EC 2.7.7.41
   CTP + H+ + 1,2-dioctadec-11-enoyl-sn-glycerol 3-phosphate → CDP-1,2-dioctadec-11-enoylglycerol + Diphosphate  (cytosol)
   Genes: ECEG_RS13470 or WP_000922437.1 or ECEG_RS19295
   MetaNetX MNXR68654

85. CDP-Diacylglycerol pyrophostatase (n-C18:1), EC 3.6.1.26
   CDP-1,2-dioctadec-11-enoylglycerol + H2O → CMP + 2 H+ + 1,2-dioctadec-11-enoyl-sn-glycerol 3-phosphate  (cytosol)
   Genes: ECEG_RS00445
   MetaNetX MNXR68495

86. Phosphatidylglycerol synthase (n-C18:1), EC 2.7.8.5
   CDP-1,2-dioctadec-11-enoylglycerol + Glycerol 3-phosphate → CMP + H+ + Phosphatidylglycerophosphate (dioctadec-11-enoyl, n-C18:1)  (cytosol)
   Genes: ECEG_RS10995 or WP_001160187.1 or ECEG_RS13475
   MetaNetX MNXR69699

87. phosphatidylglycerol phosphate phosphatase (n-C18:1), EC 3.1.3.27
   H2O + Phosphatidylglycerophosphate (dioctadec-11-enoyl, n-C18:1) → Phosphatidylglycerol (dioctadec-11-enoyl, n-C18:1) + phosphate  (cytosol)
   Genes: (ECEG_RS17895 or WP_000154043.1) or (ECEG_RS13855 or WP_001256550.1)
   MetaNetX MNXR69687

88. Phosphatidylserine syntase (n-C18:1), EC 2.7.8.8
   CDP-1,2-dioctadec-11-enoylglycerol + L-serine → CMP + H+ + phosphatidylserine (dioctadec-11-enoyl, n-C18:1)  (cytosol)
   Genes: ECEG_RS07460
   MetaNetX MNXR69818

89. Phosphatidylserine decarboxylase (n-C18:1), EC 4.1.1.65
   H+ + phosphatidylserine (dioctadec-11-enoyl, n-C18:1) → CO2 + phosphatidylethanolamine (dioctadec-11-enoyl, n-C18:1)  (cytosol)
   Genes: ECEG_RS21150
   MetaNetX MNXR69807

90. Lysophospholipase L1 (2-acylglycerophosphotidate, n-C18:1), EC 3.1.1.5
   1-octadec-11-enoyl-sn-glycerol 3-phosphate + H2O → Glycerol 3-phosphate + H+ + octadecenoate (n-C18:1)  (cytosol)
   Genes: ECEG_RS00880 or WP_000487654.1
   MetaNetX MNXR69337

91. anteisopentadecanoyl-glycerol-3-phosphate O-acyltransferase, EC 2.3.1.15
   fa4coa,Anteiso-C15:0 CoA Anteisopentadecanoyl-CoA + Glycerol 3-phosphate + H+ → 1-anteisopentadecanoyl-sn-glycerol 3-phosphate (12-methyl-tetradecanoyl, anteiso-C15) + CoA  (cytosol)
   Genes: (WP_001272796.1 or ECEG_RS21700) or (ECEG_RS04645 and ECEG_RS14820)
   MetaNetX MNXR28666

92. anteisopentadecanoyl-1-acylglycerol-3-phosphate O-acyltransferase, EC 2.3.1.51
   1-anteisopentadecanoyl-sn-glycerol 3-phosphate (12-methyl-tetradecanoyl, anteiso-C15) + fa4coa,Anteiso-C15:0 CoA Anteisopentadecanoyl-CoA → CoA + H+ + 1,2-dianteisopentadecanoyl-sn-glycerol 3-phosphate (12-methyl-tetradecanoyl, anteiso-C15)  (cytosol)
   Genes: WP_000965711.1 or ECEG_RS04855
   MetaNetX MNXR28675

93. anteisopentadecanoyl-phosphatidate cytidylyltransferase, EC 2.7.7.41
   CTP + H+ + 1,2-dianteisopentadecanoyl-sn-glycerol 3-phosphate (12-methyl-tetradecanoyl, anteiso-C15) → CDP-1,2-dianteisopentadecanoylglycerol (12-methyl-tetradecanoyl, anteiso-C15) + Diphosphate  (cytosol)
   Genes: WP_000922437.1 or ECEG_RS13470 or ECEG_RS19295
   MetaNetX MNXR80505

94. anteisopentadecanoyl-CDPdiacylglycerolsn-glycerol-3-phosphate 3-phosphatidyltransferase, EC 2.7.8.5
   CDP-1,2-dianteisopentadecanoylglycerol (12-methyl-tetradecanoyl, anteiso-C15) + Glycerol 3-phosphate → CMP + H+ + Phosphatidylglycerophosphate (12-methyl-tetradecanoyl, anteiso-C15)  (cytosol)
   Genes: ECEG_RS10995 or WP_001160187.1 or ECEG_RS13475
   MetaNetX MNXR28720

95. anteisopentadecanoyl-Phosphatidylglycerophosphate phosphohydrolase, EC 3.1.3.27
   H2O + Phosphatidylglycerophosphate (12-methyl-tetradecanoyl, anteiso-C15) → Phosphatidylglycerol (12-methyl-tetradecanoyl, anteiso-C15) + phosphate  (cytosol)
   Genes: (ECEG_RS17895 or WP_000154043.1) or (ECEG_RS13855 or WP_001256550.1)
   MetaNetX MNXR28726

96. anteisopentadecanoyl-CDPdiacylglycerol-serine O-phosphatidyltransferase, EC 2.7.8.8
   CDP-1,2-dianteisopentadecanoylglycerol (12-methyl-tetradecanoyl, anteiso-C15) + L-serine → CMP + H+ + Phosphatidylserine (12-methyl-tetradecanoyl, anteiso-C15)  (cytosol)
   Genes: ECEG_RS07460
   MetaNetX MNXR28687

97. anteisopentadecanoyl-phosphatidylserine decarboxylase, EC 4.1.1.65
   H+ + Phosphatidylserine (12-methyl-tetradecanoyl, anteiso-C15) → CO2 + Phosphatidylethanolamine (12-methyl-tetradecanoyl, anteiso-C15)  (cytosol)
   Genes: ECEG_RS21150
   MetaNetX MNXR28693

98. anteisoheptadecanoyl-glycerol-3-phosphate O-acyltransferase, EC 2.3.1.15
   fa12coa,Anteiso-C17:0 CoA Anteisoheptadecanoyl-CoA + Glycerol 3-phosphate → 1-anteisoheptadecanoyl-sn-glycerol 3-phosphate (14-methyl-hexadecanoyl, anteiso-C17) + CoA  (cytosol)
   Genes: (ECEG_RS21700 or WP_001272796.1) or (ECEG_RS04645 and ECEG_RS14820)
   MetaNetX MNXR28663

99. anteisoheptadecanoyl-1-acylglycerol-3-phosphate O-acyltransferase, EC 2.3.1.51
   1-anteisoheptadecanoyl-sn-glycerol 3-phosphate (14-methyl-hexadecanoyl, anteiso-C17) + fa12coa,Anteiso-C17:0 CoA Anteisoheptadecanoyl-CoA → CoA + 1,2-dianteisoheptadecanoyl-sn-glycerol 3-phosphate (14-methyl-hexadecanoyl, anteiso-C17)  (cytosol)
   Genes: ECEG_RS04855 or WP_000965711.1
   MetaNetX MNXR28671

100. anteisoheptadecanoyl-phosphatidate cytidylyltransferase, EC 2.7.7.41
   CTP + H+ + 1,2-dianteisoheptadecanoyl-sn-glycerol 3-phosphate (14-methyl-hexadecanoyl, anteiso-C17) → CDP-1,2-dianteisoheptadecanoylglycerol (14-methyl-hexadecanoyl, anteiso-C17) + Diphosphate  (cytosol)
   Genes: ECEG_RS19295 or WP_000922437.1 or ECEG_RS13470
   MetaNetX MNXR80502

101. anteisoheptadecanoyl-CDPdiacylglycerolsn-glycerol-3-phosphate 3-phosphatidyltransferase, EC 2.7.8.5
   CDP-1,2-dianteisoheptadecanoylglycerol (14-methyl-hexadecanoyl, anteiso-C17) + Glycerol 3-phosphate → CMP + H+ + Phosphatidylglycerophosphate (14-methyl-hexadecanoyl, anteiso-C17)  (cytosol)
   Genes: ECEG_RS10995 or ECEG_RS13475 or WP_001160187.1
   MetaNetX MNXR28717

102. anteisoheptadecanoyl-Phosphatidylglycerophosphate phosphohydrolase, EC 3.1.3.27
   H2O + Phosphatidylglycerophosphate (14-methyl-hexadecanoyl, anteiso-C17) → Phosphatidylglycerol (14-methyl-hexadecanoyl, anteiso-C17) + phosphate  (cytosol)
   Genes: (WP_000154043.1 or ECEG_RS17895) or (WP_001256550.1 or ECEG_RS13855)
   MetaNetX MNXR28723

103. anteisoheptadecanoyl-CDPdiacylglycerol-serine O-phosphatidyltransferase, EC 2.7.8.8
   CDP-1,2-dianteisoheptadecanoylglycerol (14-methyl-hexadecanoyl, anteiso-C17) + L-serine → CMP + H+ + Phosphatidylserine (14-methyl-hexadecanoyl, anteiso-C17)  (cytosol)
   Genes: ECEG_RS07460
   MetaNetX MNXR28684

104. anteisoheptadecanoyl-phosphatidylserine decarboxylase, EC 4.1.1.65
   H+ + Phosphatidylserine (14-methyl-hexadecanoyl, anteiso-C17) → CO2 + Phosphatidylethanolamine (14-methyl-hexadecanoyl, anteiso-C17)  (cytosol)
   Genes: ECEG_RS21150
   MetaNetX MNXR28690

Subsystem: Glycerophospholipid metabolism